Cecum.out.p_ctg.gfa.seq.fa.len.linear.fa.bin.684 (ParkinsonLab/ChickenGIT_modeling): L-lysine degradation I
Organism: an organism or community that the file does not name
3 reactions and 1 gene.

1. 3-aminopropanal:NAD+ oxidoreductase, EC 1.2.1.5
   2 H+ + NADH + beta-Alanine ⇌ H2O + NAD + 3-Aminopropanal  (cytosol)
   Genes: sequence_2_65642_64101

2. glutarate-semialdehyde:NAD+ oxidoreductase, EC 1.2.1.20
   H2O + NAD + 5-Oxopentanoate ⇌ 2 H+ + NADH + Glutarate  (cytosol)
   Genes: sequence_2_65642_64101

3. 4-aminobutanal:NAD+ 1-oxidoreductase, EC 1.2.1.3, 1.1.1.70
   H2O + NAD + 4-Aminobutanal → 2 H+ + NADH + GABA  (cytosol)
   Genes: sequence_2_65642_64101